Glutamicibacter_sp_S1_bc1_testmultiplegenomes (TheMEMOLab/SalmonMicrobialGenomeAtlas_SMGA): Peptide metabolism
Organism: an organism or community that the file does not name
18 reactions and 6 genes.

reaction | equation | compartment | EC | gene rule | PMID
ALAASP1c: Hydrolysis of L-alanyl-L-aspartate | L-alanyl-L-aspartate + H2O <=> L-alanine + L-aspartate | cytosol | - | (Glutamicibacter_sp._S1_bc1__testmultiplegenomes.RAST.CDS.758 or Glutamicibacter_sp._S1_bc1__testmultiplegenomes.RAST.CDS.2914 or Glutamicibacter_sp._S1_bc1__testmultiplegenomes.RAST.CDS.505) or (Glutamicibacter_sp._S1_bc1__testmultiplegenomes.RAST.CDS.3738 or Glutamicibacter_sp._S1_bc1__testmultiplegenomes.RAST.CDS.309) or Glutamicibacter_sp._S1_bc1__testmultiplegenomes.RAST.CDS.487 | -
ALAGLN1c: Hydrolysis of L-alanyl-L-glutamine | L-alanyl-L-glutamine + H2O <=> L-alanine + L-glutamine | cytosol | - | (Glutamicibacter_sp._S1_bc1__testmultiplegenomes.RAST.CDS.758 or Glutamicibacter_sp._S1_bc1__testmultiplegenomes.RAST.CDS.2914 or Glutamicibacter_sp._S1_bc1__testmultiplegenomes.RAST.CDS.505) or (Glutamicibacter_sp._S1_bc1__testmultiplegenomes.RAST.CDS.3738 or Glutamicibacter_sp._S1_bc1__testmultiplegenomes.RAST.CDS.309) or Glutamicibacter_sp._S1_bc1__testmultiplegenomes.RAST.CDS.487 | -
ALAGLU1c: Hydrolysis of L-alanyl-L-glutamate | L-alanyl-L-glutamate + H2O <=> L-alanine + L-glutamate | cytosol | - | (Glutamicibacter_sp._S1_bc1__testmultiplegenomes.RAST.CDS.505 or Glutamicibacter_sp._S1_bc1__testmultiplegenomes.RAST.CDS.758 or Glutamicibacter_sp._S1_bc1__testmultiplegenomes.RAST.CDS.2914) or (Glutamicibacter_sp._S1_bc1__testmultiplegenomes.RAST.CDS.309 or Glutamicibacter_sp._S1_bc1__testmultiplegenomes.RAST.CDS.3738) or Glutamicibacter_sp._S1_bc1__testmultiplegenomes.RAST.CDS.487 | -
ALAGLY1c: Hydrolysis of L-alanylglycine | L-alanylglycine + H2O <=> L-alanine + Glycine | cytosol | - | (Glutamicibacter_sp._S1_bc1__testmultiplegenomes.RAST.CDS.758 or Glutamicibacter_sp._S1_bc1__testmultiplegenomes.RAST.CDS.2914 or Glutamicibacter_sp._S1_bc1__testmultiplegenomes.RAST.CDS.505) or (Glutamicibacter_sp._S1_bc1__testmultiplegenomes.RAST.CDS.309 or Glutamicibacter_sp._S1_bc1__testmultiplegenomes.RAST.CDS.3738) or Glutamicibacter_sp._S1_bc1__testmultiplegenomes.RAST.CDS.487 | -
ALAHIS1c: Hydrolysis of L-alanyl-L-histidine | L-alanyl-L-histidine + H2O <=> L-alanine + L-histidine | cytosol | - | (Glutamicibacter_sp._S1_bc1__testmultiplegenomes.RAST.CDS.505 or Glutamicibacter_sp._S1_bc1__testmultiplegenomes.RAST.CDS.2914 or Glutamicibacter_sp._S1_bc1__testmultiplegenomes.RAST.CDS.758) or (Glutamicibacter_sp._S1_bc1__testmultiplegenomes.RAST.CDS.309 or Glutamicibacter_sp._S1_bc1__testmultiplegenomes.RAST.CDS.3738) or Glutamicibacter_sp._S1_bc1__testmultiplegenomes.RAST.CDS.487 | -
ALALEU1c: Hydrolysis of L-alanyl-L-leucine | L-alanyl-L-leucine + H2O <=> L-alanine + L-leucine | cytosol | - | (Glutamicibacter_sp._S1_bc1__testmultiplegenomes.RAST.CDS.758 or Glutamicibacter_sp._S1_bc1__testmultiplegenomes.RAST.CDS.2914 or Glutamicibacter_sp._S1_bc1__testmultiplegenomes.RAST.CDS.505) or (Glutamicibacter_sp._S1_bc1__testmultiplegenomes.RAST.CDS.309 or Glutamicibacter_sp._S1_bc1__testmultiplegenomes.RAST.CDS.3738) or Glutamicibacter_sp._S1_bc1__testmultiplegenomes.RAST.CDS.487 | -
ALATHR1c: Hydrolysis of L-alanyl-L-threonine | L-alanyl-L-threonine + H2O <=> L-alanine + L-threonine | cytosol | - | (Glutamicibacter_sp._S1_bc1__testmultiplegenomes.RAST.CDS.2914 or Glutamicibacter_sp._S1_bc1__testmultiplegenomes.RAST.CDS.758 or Glutamicibacter_sp._S1_bc1__testmultiplegenomes.RAST.CDS.505) or (Glutamicibacter_sp._S1_bc1__testmultiplegenomes.RAST.CDS.3738 or Glutamicibacter_sp._S1_bc1__testmultiplegenomes.RAST.CDS.309) or Glutamicibacter_sp._S1_bc1__testmultiplegenomes.RAST.CDS.487 | -
METALA1c: Hydrolysis of L-methionyl-L-alanine | H2O + L-methionyl-L-alanine <=> L-alanine + L-methionine | cytosol | - | (Glutamicibacter_sp._S1_bc1__testmultiplegenomes.RAST.CDS.505 or Glutamicibacter_sp._S1_bc1__testmultiplegenomes.RAST.CDS.758 or Glutamicibacter_sp._S1_bc1__testmultiplegenomes.RAST.CDS.2914) or (Glutamicibacter_sp._S1_bc1__testmultiplegenomes.RAST.CDS.309 or Glutamicibacter_sp._S1_bc1__testmultiplegenomes.RAST.CDS.3738) or Glutamicibacter_sp._S1_bc1__testmultiplegenomes.RAST.CDS.487 | -
GLYMET1c: Hydrolysis of Glycyl-L-methionine | Glycyl-L-methionine + H2O <=> Glycine + L-methionine | cytosol | - | (Glutamicibacter_sp._S1_bc1__testmultiplegenomes.RAST.CDS.758 or Glutamicibacter_sp._S1_bc1__testmultiplegenomes.RAST.CDS.2914 or Glutamicibacter_sp._S1_bc1__testmultiplegenomes.RAST.CDS.505) or (Glutamicibacter_sp._S1_bc1__testmultiplegenomes.RAST.CDS.309 or Glutamicibacter_sp._S1_bc1__testmultiplegenomes.RAST.CDS.3738) or Glutamicibacter_sp._S1_bc1__testmultiplegenomes.RAST.CDS.487 | -
GLYASN1c: Hydrolysis of Glycyl-L-asparagine | Glycyl-L-asparagine + H2O <=> L-asparagine + Glycine | cytosol | - | (Glutamicibacter_sp._S1_bc1__testmultiplegenomes.RAST.CDS.2914 or Glutamicibacter_sp._S1_bc1__testmultiplegenomes.RAST.CDS.758 or Glutamicibacter_sp._S1_bc1__testmultiplegenomes.RAST.CDS.505) or (Glutamicibacter_sp._S1_bc1__testmultiplegenomes.RAST.CDS.309 or Glutamicibacter_sp._S1_bc1__testmultiplegenomes.RAST.CDS.3738) or Glutamicibacter_sp._S1_bc1__testmultiplegenomes.RAST.CDS.487 | -
GLYASP1c: Hydrolysis of Glycyl-L-aspartate | Glycyl-L-aspartate + H2O <=> L-aspartate + Glycine | cytosol | - | (Glutamicibacter_sp._S1_bc1__testmultiplegenomes.RAST.CDS.758 or Glutamicibacter_sp._S1_bc1__testmultiplegenomes.RAST.CDS.2914 or Glutamicibacter_sp._S1_bc1__testmultiplegenomes.RAST.CDS.505) or (Glutamicibacter_sp._S1_bc1__testmultiplegenomes.RAST.CDS.309 or Glutamicibacter_sp._S1_bc1__testmultiplegenomes.RAST.CDS.3738) or Glutamicibacter_sp._S1_bc1__testmultiplegenomes.RAST.CDS.487 | -
GLYGLN1c: Hydrolysis of Glycyl-L-glutamine | Glycyl-L-glutamine + H2O <=> L-glutamine + Glycine | cytosol | - | (Glutamicibacter_sp._S1_bc1__testmultiplegenomes.RAST.CDS.2914 or Glutamicibacter_sp._S1_bc1__testmultiplegenomes.RAST.CDS.758 or Glutamicibacter_sp._S1_bc1__testmultiplegenomes.RAST.CDS.505) or (Glutamicibacter_sp._S1_bc1__testmultiplegenomes.RAST.CDS.309 or Glutamicibacter_sp._S1_bc1__testmultiplegenomes.RAST.CDS.3738) or Glutamicibacter_sp._S1_bc1__testmultiplegenomes.RAST.CDS.487 | -
GLYGLU1c: Hydrolysis of Glycyl-L-glutamate | Glycyl-L-glutamate + H2O <=> L-glutamate + Glycine | cytosol | - | (Glutamicibacter_sp._S1_bc1__testmultiplegenomes.RAST.CDS.2914 or Glutamicibacter_sp._S1_bc1__testmultiplegenomes.RAST.CDS.758 or Glutamicibacter_sp._S1_bc1__testmultiplegenomes.RAST.CDS.505) or (Glutamicibacter_sp._S1_bc1__testmultiplegenomes.RAST.CDS.309 or Glutamicibacter_sp._S1_bc1__testmultiplegenomes.RAST.CDS.3738) or Glutamicibacter_sp._S1_bc1__testmultiplegenomes.RAST.CDS.487 | -
GLYLEUHYDROc: Hydrolysis of Glycylleucine | Glycylleucine + H2O <=> Glycine + L-leucine | cytosol | 3.4.11.2 | (Glutamicibacter_sp._S1_bc1__testmultiplegenomes.RAST.CDS.505 or Glutamicibacter_sp._S1_bc1__testmultiplegenomes.RAST.CDS.758 or Glutamicibacter_sp._S1_bc1__testmultiplegenomes.RAST.CDS.2914) or (Glutamicibacter_sp._S1_bc1__testmultiplegenomes.RAST.CDS.309 or Glutamicibacter_sp._S1_bc1__testmultiplegenomes.RAST.CDS.3738) or Glutamicibacter_sp._S1_bc1__testmultiplegenomes.RAST.CDS.487 | -
GLYPHEHYc: Hydrolysis of Glycylphenylalanine | Glycylphenylalanine + H2O <=> Glycine + L-phenylalanine | cytosol | 3.4.11.2, 3.4.13 | (Glutamicibacter_sp._S1_bc1__testmultiplegenomes.RAST.CDS.505 or Glutamicibacter_sp._S1_bc1__testmultiplegenomes.RAST.CDS.2914 or Glutamicibacter_sp._S1_bc1__testmultiplegenomes.RAST.CDS.758) or (Glutamicibacter_sp._S1_bc1__testmultiplegenomes.RAST.CDS.3738 or Glutamicibacter_sp._S1_bc1__testmultiplegenomes.RAST.CDS.309) or Glutamicibacter_sp._S1_bc1__testmultiplegenomes.RAST.CDS.487 | -
GLYPROPRO1c: Hydrolysis of Prolylglycine | Glycylproline + H2O <=> Glycine + L-proline | cytosol | 3.4.13.18 | (Glutamicibacter_sp._S1_bc1__testmultiplegenomes.RAST.CDS.758 or Glutamicibacter_sp._S1_bc1__testmultiplegenomes.RAST.CDS.2914 or Glutamicibacter_sp._S1_bc1__testmultiplegenomes.RAST.CDS.505) or (Glutamicibacter_sp._S1_bc1__testmultiplegenomes.RAST.CDS.3738 or Glutamicibacter_sp._S1_bc1__testmultiplegenomes.RAST.CDS.309) or Glutamicibacter_sp._S1_bc1__testmultiplegenomes.RAST.CDS.487 | -
GLYTYR1c: Hydrolysis of Glycyl-L-tyrosine | Glycyl-L-tyrosine + H2O <=> Glycine + L-tyrosine | cytosol | - | (Glutamicibacter_sp._S1_bc1__testmultiplegenomes.RAST.CDS.505 or Glutamicibacter_sp._S1_bc1__testmultiplegenomes.RAST.CDS.758 or Glutamicibacter_sp._S1_bc1__testmultiplegenomes.RAST.CDS.2914) or (Glutamicibacter_sp._S1_bc1__testmultiplegenomes.RAST.CDS.309 or Glutamicibacter_sp._S1_bc1__testmultiplegenomes.RAST.CDS.3738) or Glutamicibacter_sp._S1_bc1__testmultiplegenomes.RAST.CDS.487 | -
AMPTASEGC: Gly-Cys aminopeptidase | Gly-Cys + H2O => L-cysteine + Glycine | cytosol | - | (Glutamicibacter_sp._S1_bc1__testmultiplegenomes.RAST.CDS.505 or Glutamicibacter_sp._S1_bc1__testmultiplegenomes.RAST.CDS.758 or Glutamicibacter_sp._S1_bc1__testmultiplegenomes.RAST.CDS.2914) or (Glutamicibacter_sp._S1_bc1__testmultiplegenomes.RAST.CDS.309 or Glutamicibacter_sp._S1_bc1__testmultiplegenomes.RAST.CDS.3738) or Glutamicibacter_sp._S1_bc1__testmultiplegenomes.RAST.CDS.487 | -